RNA degradation - Clostridium botulinum B Eklund 17B (NRP)
KEGG pathway cbk03018
Organism: Clostridium botulinum B Eklund 17B (NRP) (Prokaryotes > Bacteria > Clostridia > Clostridium)
Derived from the reference map by orthology, which does not show that the pathway is active here.
Class: Genetic Information Processing > Folding, sorting and degradation

Genes
  eno (CLL_A3055): phosphopyruvate hydratase [K01689; EC 4.2.1.11]
  pnpA (CLL_A1279): polyribonucleotide nucleotidyltransferase [K00962; EC 2.7.7.8]
  rhlE (CLL_A3545): ATP-dependent RNA helicase RhlE [K11927; EC 5.6.2.7]
  rnr (CLL_A3051): ribonuclease R [K12573; EC 3.1.13.1]
  CLL_A3470: ATP-dependent RNA helicase DbpA [K05592; EC 5.6.2.7]
  dbpA (CLL_A1340): ATP-dependent RNA helicase DbpA [K05592; EC 5.6.2.7]
  CLL_A1477: cold-shock deAd box protein a [K05592; EC 5.6.2.7]
  CLL_A1339: ATP-dependent RNA helicase [K05592; EC 5.6.2.7]
  recQ (CLL_A3093): ATP-dependent DNA helicase RecQ [K03654; EC 5.6.2.4]
  recQ (CLL_A2347): ATP-dependent DNA helicase RecQ [K03654; EC 5.6.2.4]
  rho (CLL_A0477): transcription termination factor Rho [K03628]
  CLL_A1288: conserved hypothetical protein [K18682; EC 3.1.-.-]
  CLL_A1179: RNA-metabolising metallo-beta-lactamase family protein [K12574; EC 3.1.-.-]
  CLL_A1590: metallo-beta-lactamase superfamily protein [K12574; EC 3.1.-.-]
  pfkA (CLL_A3337): 6-phosphofructokinase [K00850; EC 2.7.1.11]
  dnaK (CLL_A0891): chaperone protein DnaK [K04043]
  groL (CLL_A0386): chaperonin GroL [K04077; EC 5.6.1.7]
  hfq (CLL_A1816): RNA chaperone Hfq [K03666]
